AGORA 1.03 Desulfovibrio piger ATCC 29098: Transport, extracellular
Organism: Desulfovibrio piger ATCC 29098
104 reactions and 78 genes.

1. Acetaldehyde Reversible Transport
   acetaldehyde [extracellular space] <=> acetaldehyde [cytosol]

2. Acetate Reversible Transport via Proton Symport
   acetate [extracellular space] + H+ [extracellular space] <=> acetate [cytosol] + H+ [cytosol]

3. Adenosylcobalamin transport via ABC system
   Adenosylcobalamin [extracellular space] + ATP [cytosol] + H2O [cytosol] => Adenosylcobalamin [cytosol] + ADP [cytosol] + H+ [cytosol] + phosphate [cytosol]
   Genes: 411464.8.peg.317 and 411464.8.peg.318 and 411464.8.peg.319

4. L-alanyl-L-aspartate transport via ABC system
   L-alanyl-L-aspartate [extracellular space] + ATP [cytosol] + H2O [cytosol] => ADP [cytosol] + L-alanyl-L-aspartate [cytosol] + H+ [cytosol] + phosphate [cytosol]
   Genes: 411464.8.peg.1194 or 411464.8.peg.1905 or (411464.8.peg.2076 and 411464.8.peg.2077 and 411464.8.peg.2078) or 411464.8.peg.309

5. L-alanyl-L-glutamine transport via ABC system
   L-alanyl-L-glutamine [extracellular space] + ATP [cytosol] + H2O [cytosol] => ADP [cytosol] + L-alanyl-L-glutamine [cytosol] + H+ [cytosol] + phosphate [cytosol]
   Genes: 411464.8.peg.1194 or 411464.8.peg.1905 or (411464.8.peg.2076 and 411464.8.peg.2077 and 411464.8.peg.2078) or 411464.8.peg.309

6. L-alanyl-L-glutamate transport via ABC system
   L-alanyl-L-glutamate [extracellular space] + ATP [cytosol] + H2O [cytosol] => ADP [cytosol] + L-alanyl-L-glutamate [cytosol] + H+ [cytosol] + phosphate [cytosol]
   Genes: 411464.8.peg.1194 or 411464.8.peg.1905 or (411464.8.peg.2076 and 411464.8.peg.2077 and 411464.8.peg.2078) or 411464.8.peg.309

7. L-alanylglycine transport via ABC system
   L-alanylglycine [extracellular space] + ATP [cytosol] + H2O [cytosol] => ADP [cytosol] + L-alanylglycine [cytosol] + H+ [cytosol] + phosphate [cytosol]
   Genes: 411464.8.peg.1194 or 411464.8.peg.1905 or (411464.8.peg.2076 and 411464.8.peg.2077 and 411464.8.peg.2078) or 411464.8.peg.309

8. L-alanyl-L-histidine transport via ABC system
   L-alanyl-L-histidine [extracellular space] + ATP [cytosol] + H2O [cytosol] => ADP [cytosol] + L-alanyl-L-histidine [cytosol] + H+ [cytosol] + phosphate [cytosol]
   Genes: 411464.8.peg.1194 or 411464.8.peg.1905 or (411464.8.peg.2076 and 411464.8.peg.2077 and 411464.8.peg.2078) or 411464.8.peg.309

9. L-alanyl-L-leucine transport via ABC system
   L-alanyl-L-leucine [extracellular space] + ATP [cytosol] + H2O [cytosol] => ADP [cytosol] + L-alanyl-L-leucine [cytosol] + H+ [cytosol] + phosphate [cytosol]
   Genes: 411464.8.peg.1194 or 411464.8.peg.1905 or (411464.8.peg.2076 and 411464.8.peg.2077 and 411464.8.peg.2078) or 411464.8.peg.309

10. L-alanyl-L-threonine transport via ABC system
   L-alanyl-L-threonine [extracellular space] + ATP [cytosol] + H2O [cytosol] => ADP [cytosol] + L-alanyl-L-threonine [cytosol] + H+ [cytosol] + phosphate [cytosol]
   Genes: 411464.8.peg.1194 or 411464.8.peg.1905 or (411464.8.peg.2076 and 411464.8.peg.2077 and 411464.8.peg.2078) or 411464.8.peg.309

11. L-Alanine Reversible Transport via Proton Symport
   L-alanine [extracellular space] + H+ [extracellular space] <=> L-alanine [cytosol] + H+ [cytosol]

12. L-asparagine reversible transport via proton symport
   L-asparagine [extracellular space] + H+ [extracellular space] <=> L-asparagine [cytosol] + H+ [cytosol]

13. L-aspartate reversible transport via proton symport
   L-aspartate(1-) [extracellular space] + H+ [extracellular space] <=> L-aspartate(1-) [cytosol] + H+ [cytosol]

14. calcium transport via ABC system, EC 3.6.3, 3.6.3.8
   ATP [cytosol] + calcium(2+) [extracellular space] + H2O [cytosol] => ADP [cytosol] + calcium(2+) [cytosol] + H+ [cytosol] + phosphate [cytosol]

15. Cob(1)alamin transport via ABC system, EC 3.6.3.33
   ATP [cytosol] + Cob(I)alamin [extracellular space] + H2O [cytosol] => ADP [cytosol] + Cob(I)alamin [cytosol] + H+ [cytosol] + phosphate [cytosol]
   Genes: 411464.8.peg.317 and 411464.8.peg.318 and 411464.8.peg.319

16. Cob(II)alamin transport via ABC system
   ATP [cytosol] + Cob(II)alamin [extracellular space] + H2O [cytosol] => ADP [cytosol] + Cob(II)alamin [cytosol] + H+ [cytosol] + phosphate [cytosol]
   Genes: 411464.8.peg.317 and 411464.8.peg.318 and 411464.8.peg.319

17. cadmium transport out via ABC system, EC 3.6.3.3, 3.6.3.46
   ATP [cytosol] + Cadmium [cytosol] + H2O [cytosol] => ADP [cytosol] + Cadmium [extracellular space] + H+ [cytosol] + phosphate [cytosol]
   Genes: 411464.8.peg.1018 or 411464.8.peg.1348 or 411464.8.peg.1371 or 411464.8.peg.1773

18. L-cysteinylglycine transport via ABC system
   ATP [cytosol] + L-cysteinylglycine [extracellular space] + H2O [cytosol] => ADP [cytosol] + L-cysteinylglycine [cytosol] + H+ [cytosol] + phosphate [cytosol]
   Genes: 411464.8.peg.1194 or 411464.8.peg.1905 or (411464.8.peg.2076 and 411464.8.peg.2077 and 411464.8.peg.2078) or 411464.8.peg.309

19. CO2 Transporter via Diffusion
   CO2 [extracellular space] <=> CO2 [cytosol]

20. L-cysteine reversible transport via proton symport
   L-cysteine [extracellular space] + H+ [extracellular space] <=> L-cysteine [cytosol] + H+ [cytosol]

21. Cobalt transport via ABC system
   ATP [cytosol] + Co2+ [extracellular space] + H2O [cytosol] => ADP [cytosol] + Co2+ [cytosol] + H+ [cytosol] + phosphate [cytosol]

22. Fatty acid (dodecanoate) transport via facilitated irreversible diffusion
   laurate [extracellular space] <=> laurate [cytosol]

23. D-Lactate Transport via Proton Symport
   H+ [extracellular space] + (R)-lactate [extracellular space] <=> H+ [cytosol] + (R)-lactate [cytosol]

24. Ethanolamine transport in via proton symport
   etha [extracellular space] + H+ [extracellular space] => Ethanolamine [cytosol] + H+ [cytosol]

25. Ethanol Reversible Transport
   ethanol [extracellular space] <=> ethanol [cytosol]

26. iron (II) transport via ABC system
   ATP [cytosol] + Fe2+ [extracellular space] + H2O [cytosol] => ADP [cytosol] + Fe2+ [cytosol] + H+ [cytosol] + phosphate [cytosol]
   Genes: 411464.8.peg.1468 or 411464.8.peg.639

27. iron (III) transport via ABC system, EC 3.6.3.30
   ATP [cytosol] + Fe3+ [extracellular space] + H2O [cytosol] => ADP [cytosol] + Fe3+ [cytosol] + H+ [cytosol] + phosphate [cytosol]

28. formate transport in via proton symport
   Formate [extracellular space] + H+ [extracellular space] <=> Formate [cytosol] + H+ [cytosol]

29. fumarate reversible transport via symport
   Fumarate [extracellular space] + H+ [extracellular space] <=> Fumarate [cytosol] + H+ [cytosol]
   Genes: 411464.8.peg.712 or 411464.8.peg.863

30. L-glutamine transport via ABC system, EC 3.6.3.21
   ATP [cytosol] + L-glutamine [extracellular space] + H2O [cytosol] => ADP [cytosol] + L-glutamine [cytosol] + H+ [cytosol] + phosphate [cytosol]
   Genes: 411464.8.peg.2432

31. L-glutamate transport via proton symport, reversible
   L-glutamate(1-) [extracellular space] + H+ [extracellular space] <=> L-glutamate(1-) [cytosol] + H+ [cytosol]
   Genes: 411464.8.peg.1780 or 411464.8.peg.336

32. Glycyl-L-asparagine transport via ABC system
   ATP [cytosol] + Glycyl-L-asparagine [extracellular space] + H2O [cytosol] => ADP [cytosol] + Glycyl-L-asparagine [cytosol] + H+ [cytosol] + phosphate [cytosol]
   Genes: 411464.8.peg.1194 or 411464.8.peg.1905 or (411464.8.peg.2076 and 411464.8.peg.2077 and 411464.8.peg.2078) or 411464.8.peg.309

33. Glycyl-L-aspartate transport via ABC system
   ATP [cytosol] + Glycyl-L-aspartate [extracellular space] + H2O [cytosol] => ADP [cytosol] + Glycyl-L-aspartate [cytosol] + H+ [cytosol] + phosphate [cytosol]
   Genes: 411464.8.peg.1194 or 411464.8.peg.1905 or (411464.8.peg.2076 and 411464.8.peg.2077 and 411464.8.peg.2078) or 411464.8.peg.309

34. Glycine betaine transport via proton symport, reversible
   glycine betaine [extracellular space] + H+ [extracellular space] <=> glycine betaine [cytosol] + H+ [cytosol]

35. Gly-Cys ABC transporter
   ATP [cytosol] + Gly-Cys [extracellular space] + H2O [cytosol] => ADP [cytosol] + Gly-Cys [cytosol] + H+ [cytosol] + phosphate [cytosol]
   Genes: 411464.8.peg.1194 or 411464.8.peg.1905 or (411464.8.peg.2076 and 411464.8.peg.2077 and 411464.8.peg.2078) or 411464.8.peg.309

36. Glycerol Transport via Channel
   Glycerol [cytosol] <=> Glycerol [extracellular space]
   Genes: 411464.8.peg.440

37. Glycyl-L-glutamine transport via ABC system
   ATP [cytosol] + Glycyl-L-glutamine [extracellular space] + H2O [cytosol] => ADP [cytosol] + Glycyl-L-glutamine [cytosol] + H+ [cytosol] + phosphate [cytosol]
   Genes: 411464.8.peg.1194 or 411464.8.peg.1905 or (411464.8.peg.2076 and 411464.8.peg.2077 and 411464.8.peg.2078) or 411464.8.peg.309

38. Glycyl-L-glutamate transport via ABC system
   ATP [cytosol] + Glycyl-L-glutamate [extracellular space] + H2O [cytosol] => ADP [cytosol] + Glycyl-L-glutamate [cytosol] + H+ [cytosol] + phosphate [cytosol]
   Genes: 411464.8.peg.1194 or 411464.8.peg.1905 or (411464.8.peg.2076 and 411464.8.peg.2077 and 411464.8.peg.2078) or 411464.8.peg.309

39. Transport of Glycylleucine by the Apical Pept1 Amino Acid Transporters
   Glycylleucine [extracellular space] + H+ [extracellular space] => Glycylleucine [cytosol] + H+ [cytosol]
   Genes: 411464.8.peg.1194 or 411464.8.peg.1905 or (411464.8.peg.2076 and 411464.8.peg.2077 and 411464.8.peg.2078) or 411464.8.peg.309

40. Glycyl-L-methionine transport via ABC system
   ATP [cytosol] + Glycyl-L-methionine [extracellular space] + H2O [cytosol] => ADP [cytosol] + Glycyl-L-methionine [cytosol] + H+ [cytosol] + phosphate [cytosol]
   Genes: 411464.8.peg.1194 or 411464.8.peg.1905 or (411464.8.peg.2076 and 411464.8.peg.2077 and 411464.8.peg.2078) or 411464.8.peg.309

41. Glycyl-L-phenylalanine transport via ABC system
   ATP [cytosol] + Glycylphenylalanine [extracellular space] + H2O [cytosol] => ADP [cytosol] + Glycylphenylalanine [cytosol] + H+ [cytosol] + phosphate [cytosol]
   Genes: 411464.8.peg.1194 or 411464.8.peg.1905 or (411464.8.peg.2076 and 411464.8.peg.2077 and 411464.8.peg.2078) or 411464.8.peg.309

42. Glycyl-L-proline transport via ABC system
   ATP [cytosol] + Glycylproline [extracellular space] + H2O [cytosol] => ADP [cytosol] + Glycylproline [cytosol] + H+ [cytosol] + phosphate [cytosol]
   Genes: 411464.8.peg.1194 or 411464.8.peg.1905 or (411464.8.peg.2076 and 411464.8.peg.2077 and 411464.8.peg.2078) or 411464.8.peg.309

43. Glycyl-L-tyrosine transport via ABC system
   ATP [cytosol] + Glycyl-L-tyrosine [extracellular space] + H2O [cytosol] => ADP [cytosol] + Glycyl-L-tyrosine [cytosol] + H+ [cytosol] + phosphate [cytosol]
   Genes: 411464.8.peg.1194 or 411464.8.peg.1905 or (411464.8.peg.2076 and 411464.8.peg.2077 and 411464.8.peg.2078) or 411464.8.peg.309

44. glycine transport in via proton symport
   Glycine [extracellular space] + H+ [extracellular space] => Glycine [cytosol] + H+ [cytosol]

45. glycine reversible transport via sodium symport
   Glycine [extracellular space] + Sodium [extracellular space] <=> Glycine [cytosol] + Sodium [cytosol]
   Genes: 411464.8.peg.279

46. H2O Transport via Diffusion
   H2O [extracellular space] <=> H2O [cytosol]

47. h2s transport (diffusion)
   Hydrogen sulfide [extracellular space] <=> Hydrogen sulfide [cytosol]

48. hydrogen transport
   Hydrogen [cytosol] <=> Hydrogen [extracellular space]

49. Fatty Acid Transport via Diffusion
   Hexadecanoate (n-C16:0) [extracellular space] <=> Hexadecanoate (n-C16:0) [cytosol]

50. Mercury (Hg+2) ABC transporter
   ATP [cytosol] + H2O [cytosol] + Hg2+ [cytosol] => ADP [cytosol] + H+ [cytosol] + Hg2+ [extracellular space] + phosphate [cytosol]
   Genes: 411464.8.peg.1018 or 411464.8.peg.1348 or 411464.8.peg.1371 or 411464.8.peg.1773

51. L-histidine reversible transport via proton symport
   H+ [extracellular space] + L-histidine [extracellular space] <=> H+ [cytosol] + L-histidine [cytosol]

52. Hypoxanthine Transport
   Hypoxanthine [extracellular space] <=> Hypoxanthine [cytosol]
   Genes: 411464.8.peg.1617

53. L-isoleucine transport via ABC system
   ATP [cytosol] + H2O [cytosol] + L-isoleucine [extracellular space] => ADP [cytosol] + H+ [cytosol] + L-isoleucine [cytosol] + phosphate [cytosol]
   Genes: (411464.8.peg.128 and 411464.8.peg.129 and 411464.8.peg.130 and 411464.8.peg.131 and 411464.8.peg.132) or (411464.8.peg.1717 and 411464.8.peg.1718 and 411464.8.peg.1719 and 411464.8.peg.1721) or (411464.8.peg.28 and 411464.8.peg.29 and 411464.8.peg.30 and 411464.8.peg.31 and 411464.8.peg.32) or (411464.8.peg.357 and 411464.8.peg.358 and 411464.8.peg.359 and 411464.8.peg.360 and 411464.8.peg.361)

54. potassium proton antiporter
   H+ [extracellular space] + potassium [cytosol] <=> H+ [cytosol] + potassium [extracellular space]
   Genes: 411464.8.peg.1087 or 411464.8.peg.782

55. L-leucine transport via ABC system
   ATP [cytosol] + H2O [cytosol] + L-leucine [extracellular space] => ADP [cytosol] + H+ [cytosol] + L-leucine [cytosol] + phosphate [cytosol]
   Genes: (411464.8.peg.128 and 411464.8.peg.129 and 411464.8.peg.130 and 411464.8.peg.131 and 411464.8.peg.132) or (411464.8.peg.1717 and 411464.8.peg.1718 and 411464.8.peg.1719 and 411464.8.peg.1721) or (411464.8.peg.28 and 411464.8.peg.29 and 411464.8.peg.30 and 411464.8.peg.31 and 411464.8.peg.32) or (411464.8.peg.357 and 411464.8.peg.358 and 411464.8.peg.359 and 411464.8.peg.360 and 411464.8.peg.361)

56. L-lysine transport out via proton antiport reversible
   H+ [extracellular space] + L-lysinium(1+) [cytosol] <=> H+ [cytosol] + L-lysinium(1+) [extracellular space]
   Genes: 411464.8.peg.707

57. L-Lactate Reversible Transport via Proton Symport
   H+ [extracellular space] + (S)-lactate [extracellular space] <=> H+ [cytosol] + (S)-lactate [cytosol]
   Genes: 411464.8.peg.1810 or 411464.8.peg.2186 or 411464.8.peg.230

58. D-mannose transport via PEP:Pyr PTS
   D-Mannose [extracellular space] + Phosphoenolpyruvate [cytosol] => D-Mannose 6-phosphate [cytosol] + pyruvate [cytosol]
   Genes: (411464.8.peg.1250 and 411464.8.peg.1252 and 411464.8.peg.459) or (411464.8.peg.1250 and 411464.8.peg.458 and 411464.8.peg.459)

59. Transport of Pyruvate Reversible via Proton Symport
   H+ [extracellular space] + pyruvate [extracellular space] <=> H+ [cytosol] + pyruvate [cytosol]

60. L-methionyl-L-alanine transport via ABC system
   ATP [cytosol] + H2O [cytosol] + L-methionyl-L-alanine [extracellular space] => ADP [cytosol] + H+ [cytosol] + L-methionyl-L-alanine [cytosol] + phosphate [cytosol]
   Genes: 411464.8.peg.1194 or 411464.8.peg.1905 or (411464.8.peg.2076 and 411464.8.peg.2077 and 411464.8.peg.2078) or 411464.8.peg.309

61. D-methionine transport via ABC system
   ATP [cytosol] + H2O [cytosol] + D-Methionine [extracellular space] => ADP [cytosol] + H+ [cytosol] + D-Methionine [cytosol] + phosphate [cytosol]
   Genes: 411464.8.peg.797 and 411464.8.peg.798

62. L-methionine S-oxide transport via ABC system
   ATP [cytosol] + H2O [cytosol] + L-Methionine Sulfoxide [extracellular space] => ADP [cytosol] + H+ [cytosol] + L-Methionine Sulfoxide [cytosol] + phosphate [cytosol]
   Genes: 411464.8.peg.797 and 411464.8.peg.798

63. L-methionine-S-oxide reductase, reversible
   L-Methionine Sulfoxide + Reduced thioredoxin <=> H2O + L-methionine + Oxidized thioredoxin  (cytosol)
   Genes: 411464.8.peg.1167

64. L-methionine R-oxide transport via ABC system
   ATP [cytosol] + H2O [cytosol] + L-methionine-R-sulfoxide [extracellular space] => ADP [cytosol] + H+ [cytosol] + L-methionine-R-sulfoxide [cytosol] + phosphate [cytosol]
   Genes: 411464.8.peg.797 and 411464.8.peg.798

65. L-methionine transport via ABC system
   ATP [cytosol] + H2O [cytosol] + L-methionine [extracellular space] => ADP [cytosol] + H+ [cytosol] + L-methionine [cytosol] + phosphate [cytosol]
   Genes: 411464.8.peg.797 and 411464.8.peg.798

66. manganese transport via ABC system, EC 3.6.3.35
   ATP [cytosol] + H2O [cytosol] + Mn2+ [extracellular space] => ADP [cytosol] + H+ [cytosol] + Mn2+ [cytosol] + phosphate [cytosol]

67. Nicotinic acid transport by proton symport reversible
   H+ [cytosol] + Nicotinate [cytosol] <=> H+ [extracellular space] + Nicotinate [extracellular space]

68. Sodium Proton Antiporter (H:Na Is 1:1)
   H+ [extracellular space] + Sodium [cytosol] <=> H+ [cytosol] + Sodium [extracellular space]
   Genes: 411464.8.peg.2274 or 411464.8.peg.2274

69. Transport of Ammonium ion
   Ammonium [extracellular space] <=> Ammonium [cytosol]
   Genes: 411464.8.peg.499

70. nitrate transport via ABC system
   ATP [cytosol] + H2O [cytosol] + Nitrate [extracellular space] => ADP [cytosol] + H+ [cytosol] + Nitrate [cytosol] + phosphate [cytosol]
   Genes: 411464.8.peg.1059

71. O2 Transport (Diffusion)
   O2 [extracellular space] <=> O2 [cytosol]

72. Fatty Acid Transport via Diffusion
   octadecanoate (n-C18:0) [extracellular space] <=> octadecanoate (n-C18:0) [cytosol]

73. Lead (Pb+2) ABC transporter
   ATP [cytosol] + H2O [cytosol] + Lead [cytosol] => ADP [cytosol] + H+ [cytosol] + Lead [extracellular space] + phosphate [cytosol]
   Genes: 411464.8.peg.1018 or 411464.8.peg.1348 or 411464.8.peg.1371 or 411464.8.peg.1773

74. L-phenylalanine reversible transport via proton symport
   H+ [extracellular space] + L-phenylalanine [extracellular space] <=> H+ [cytosol] + L-phenylalanine [cytosol]

75. phosphate transport via ABC system, EC 3.6.3.27
   ATP [cytosol] + H2O [cytosol] + phosphate [extracellular space] => ADP [cytosol] + H+ [cytosol] + 2 phosphate [cytosol]
   Genes: (411464.8.peg.2412 and 411464.8.peg.2414 and 411464.8.peg.2417) or (411464.8.peg.2412 and 411464.8.peg.2414 and 411464.8.peg.2417 and 411464.8.peg.419 and 411464.8.peg.420 and 411464.8.peg.421)

76. Transport of Orthophosphate
   H+ [extracellular space] + phosphate [extracellular space] <=> H+ [cytosol] + phosphate [cytosol]
   Genes: 411464.8.peg.1838 or 411464.8.peg.2419

77. Pantothenate sodium symporter
   Sodium [extracellular space] + (R)-Pantothenate [extracellular space] => Sodium [cytosol] + (R)-Pantothenate [cytosol]
   Genes: 411464.8.peg.716

78. Diphosphate export via proton symport
   H+ [cytosol] + Diphosphate [cytosol] => H+ [extracellular space] + Diphosphate [extracellular space]
   Genes: 411464.8.peg.1838 or 411464.8.peg.2419

79. L-Proline Reversible Transport via Proton Symport
   H+ [extracellular space] + L-proline [extracellular space] <=> H+ [cytosol] + L-proline [cytosol]

80. Transport of Pyridoxamine via Diffusion
   Pyridoxamine [extracellular space] <=> Pyridoxamine [cytosol]
   Genes: 411464.8.peg.2102

81. Transport of Pyridoxine via Diffusion
   Pyridoxine [extracellular space] <=> Pyridoxine [cytosol]
   Genes: 411464.8.peg.2102

82. Transport of Pyridoxal
   Pyridoxal [extracellular space] <=> Pyridoxal [cytosol]
   Genes: 411464.8.peg.2102

83. L-serine reversible transport via proton symport
   H+ [extracellular space] + L-serine [extracellular space] <=> H+ [cytosol] + L-serine [cytosol]
   Genes: 411464.8.peg.2220

84. sulfite transport via permease
   Sulfite [extracellular space] <=> Sulfite [cytosol]

85. succinate transport via proton symport
   H+ [extracellular space] + Succinate [extracellular space] <=> H+ [cytosol] + Succinate [cytosol]
   Genes: 411464.8.peg.712 or 411464.8.peg.863

86. taurine transport via ABC system, EC 3.6.3.36
   ATP [cytosol] + H2O [cytosol] + Taurine [extracellular space] => ADP [cytosol] + H+ [cytosol] + phosphate [cytosol] + Taurine [cytosol]
   Genes: 411464.8.peg.1059

87. L-threonine reversible transport via proton symport
   H+ [extracellular space] + L-threonine [extracellular space] <=> H+ [cytosol] + L-threonine [cytosol]

88. Trimethylamine transport via proton symport, reversible
   H+ [extracellular space] + trimethylamine [extracellular space] <=> H+ [cytosol] + trimethylamine [cytosol]

89. L-tryptophan reversible transport via proton symport
   H+ [extracellular space] + L-tryptophan [extracellular space] <=> H+ [cytosol] + L-tryptophan [cytosol]
   Genes: 411464.8.peg.69

90. Thiosulfate transport in via proton symport
   H+ [extracellular space] + thiosulfate(2-) [extracellular space] <=> H+ [cytosol] + thiosulfate(2-) [cytosol]

91. Tetradecanoate (Transport)
   tetradecanoate (n-C14:0) [extracellular space] <=> tetradecanoate (n-C14:0) [cytosol]

92. L-tyrosine reversible transport via proton symport
   H+ [extracellular space] + L-tyrosine [extracellular space] <=> H+ [cytosol] + L-tyrosine [cytosol]

93. uracil transport in via proton symport reversible
   H+ [extracellular space] + uracil [extracellular space] <=> H+ [cytosol] + uracil [cytosol]
   Genes: 411464.8.peg.725

94. Urea Transport via Facilitate Diffusion
   Urea [extracellular space] <=> Urea [cytosol]

95. L-valine transport via ABC system
   ATP [cytosol] + H2O [cytosol] + L-valine [extracellular space] => ADP [cytosol] + H+ [cytosol] + phosphate [cytosol] + L-valine [cytosol]
   Genes: (411464.8.peg.128 and 411464.8.peg.129 and 411464.8.peg.130 and 411464.8.peg.131 and 411464.8.peg.132) or (411464.8.peg.1717 and 411464.8.peg.1718 and 411464.8.peg.1719 and 411464.8.peg.1721) or (411464.8.peg.28 and 411464.8.peg.29 and 411464.8.peg.30 and 411464.8.peg.31 and 411464.8.peg.32) or (411464.8.peg.357 and 411464.8.peg.358 and 411464.8.peg.359 and 411464.8.peg.360 and 411464.8.peg.361)

96. zinc transport via ABC system, EC 3.6.3.5
   ATP [cytosol] + H2O [cytosol] + Zinc [extracellular space] => ADP [cytosol] + H+ [cytosol] + phosphate [cytosol] + Zinc [cytosol]
   Genes: 411464.8.peg.868 and 411464.8.peg.869 and 411464.8.peg.870

97. Major Facilitator (Mfs) Tcdb:2.A.18.6.3
   L-glutamate(1-) [extracellular space] + Sodium [extracellular space] => L-glutamate(1-) [cytosol] + Sodium [cytosol]
   Genes: 411464.8.peg.1780 or 411464.8.peg.336

98. Major Facilitator(MFS) TCDB:2.A.1.14.6
   Chloride [extracellular space] <=> Chloride [cytosol]

99. Copper transport via ABC system, EC 3.6.3.4
   ATP [cytosol] + Cu2+ [extracellular space] + H2O [cytosol] => ADP [cytosol] + Cu2+ [cytosol] + H+ [cytosol] + phosphate [cytosol]
   Genes: 411464.8.peg.1018 or 411464.8.peg.1348 or 411464.8.peg.1371 or 411464.8.peg.1773

100. Copper export via ATPase, EC 3.6.3, 3.6.3.4
   ATP [cytosol] + Cu2+ [cytosol] + H2O [cytosol] => ADP [cytosol] + Cu2+ [extracellular space] + H+ [cytosol] + phosphate [cytosol]
   Genes: 411464.8.peg.1018 or 411464.8.peg.1348 or 411464.8.peg.1371 or 411464.8.peg.1773

101. magnesium transport via ABC system, EC 3.6.3.2
   ATP [cytosol] + H2O [cytosol] + magnesium [extracellular space] => ADP [cytosol] + H+ [cytosol] + magnesium [cytosol] + phosphate [cytosol]

102. magnesium transport in/out via permease (no H+)
   magnesium [cytosol] <=> magnesium [extracellular space]
   Genes: 411464.8.peg.2180 and 411464.8.peg.333

103. sulfate transport in via proton symport
   H+ [extracellular space] + sulfate [extracellular space] <=> H+ [cytosol] + sulfate [cytosol]
   Genes: 411464.8.peg.1630

104. Active Transport
   ATP [cytosol] + H2O [cytosol] + sulfate [cytosol] => ADP [cytosol] + H+ [cytosol] + phosphate [cytosol] + sulfate [extracellular space]
   Genes: 411464.8.peg.2413